Valine, leucine and isoleucine biosynthesis in Polaromonas sp. EUR3 1.2.1
Subsystem of 1305734.0 (lanl/friendlyNets), a genome-scale metabolic model of Polaromonas sp. EUR3 1.2.1. It holds 9 reactions and 9 genes.
The model file names no subsystems; reactions are grouped by the subsystem or pathway that their identifiers have in BiGG, VMH, KEGG or MetaCyc, so a group may be only a fragment of its pathway.

reaction | equation | compartment | EC | gene rule | PMID
(R)-2,3-Dihydroxy-3-methylpentanoate:NADP+ oxidoreductase (isomerizing) | 2,3-Dihydroxy-3-methylvalerate + NADP ⇌ (R)-3-Hydroxy-3-methyl-2-oxopentanoate + NADPH + H+ | cytosol | 1.1.1.86 | MCZ8256771.1 | -
L-Valine:pyruvate aminotransferase | L-Valine + Pyruvate ⇌ L-Alanine + 3-Methyl-2-oxobutanoate | cytosol | 2.6.1.66 | MCZ8257133.1 | -
acetyl-CoA:3-methyl-2-oxobutanoate C-acetyltransferase (thioester-hydrolysing, carboxymethyl-forming) | H2O + Acetyl-CoA + 3-Methyl-2-oxobutanoate → 2-Isopropylmalate + CoA + H+ | cytosol | 2.3.3.13, 4.1.3.12 | MCZ8256773.1 or MCZ8254078.1 | -
2-Isopropylmalate hydro-lyase | 2-Isopropylmalate ⇌ H2O + 2-Isopropylmaleate | cytosol | 4.2.1.33 | (MCZ8254599.1 and MCZ8254598.1) or MCZ8254599.1 or MCZ8254598.1 | -
3-Isopropylmalate hydro-lyase | 3-Isopropylmalate ⇌ 2-Isopropylmaleate + H2O | cytosol | 4.2.1.33 | (MCZ8254599.1 and MCZ8254598.1) or MCZ8254599.1 or MCZ8254598.1 | -
(R)-2,3-Dihydroxy-3-methylpentanoate hydro-lyase | 2,3-Dihydroxy-3-methylvalerate → 3MOP + H2O | cytosol | 4.2.1.9 | MCZ8256166.1 or MCZ8256004.1 | -
(R)-2,3-Dihydroxy-3-methylbutanoate:NADP+ oxidoreductase (isomerizing) | NADP + 2,3-Dihydroxy-isovalerate ⇌ 2-Oxo-3-hydroxyisovalerate + NADPH + H+ | cytosol | 1.1.1.86 | MCZ8256771.1 | -
pyruvate:2-oxobutanoate acetaldehydetransferase (decarboxylating) | Pyruvate + H+ + 2-Oxobutyrate → 2-Aceto-2-hydroxybutanoate + CO2 | cytosol | 2.2.1.6 | MCZ8255215.1 | -
2-Oxo-4-methyl-3-carboxypentanoate decarboxylation | 2-isopropyl-3-oxosuccinate + H+ → 4MOP + CO2 | cytosol | - | - | -